Path2Models BMID000000140941: Styrene degradation
Organism: Clostridium tetani (strain Massachusetts / E88)
1 reaction and 2 genes.
The model assigns no subsystems; reactions are grouped by the KEGG pathway of their KEGG reaction, so a group may be only a fragment of its pathway. Arrows are two-way because the pipeline did not curate directions.

- (S)-lactate + acetyl-CoA(4-) <=> lactoyl-CoA(4-) + acetate in the intracellular. R05508 (EC 2.8.3.1), encoded by CTC_RS02420 [CTC00478] or CTC_RS03530 [CTC00708].

Genes: CTC_RS02420, CTC_RS03530